ATLASmodel_new (apachecolab/GEM-Generation-Pipeline): Reactions with no subsystem (part 218 of 453)
Organism: an organism or community that the file does not name
133845 reactions.

58045. R52816
   3,4-Dihydroxy-L-phenylalanine + LysW-gamma-L-alpha-aminoadipate 6-semialdehyde <=> 3-(3,4-Dihydroxyphenyl)pyruvate + LysW-gamma-L-lysine

58046. R52932
   Histamine + LysW-gamma-L-alpha-aminoadipate 6-semialdehyde <=> Imidazole-4-acetaldehyde + LysW-gamma-L-lysine

58047. R53047
   Tryptamine + LysW-gamma-L-alpha-aminoadipate 6-semialdehyde <=> Indole-3-acetaldehyde + LysW-gamma-L-lysine

58048. R53161
   L-Isoleucine + LysW-gamma-L-alpha-aminoadipate 6-semialdehyde <=> (S)-3-Methyl-2-oxopentanoic acid + LysW-gamma-L-lysine

58049. R53271
   (S)-Lactaldehyde + LysW-gamma-L-lysine <=> (R)-1-Aminopropan-2-ol + LysW-gamma-L-alpha-aminoadipate 6-semialdehyde

58050. R53389
   5-Aminolevulinate + LysW-gamma-L-alpha-aminoadipate 6-semialdehyde <=> 4,5-Dioxopentanoate + LysW-gamma-L-lysine

58051. R53500
   5-Aminopentanoate + LysW-gamma-L-alpha-aminoadipate 6-semialdehyde <=> 5-Oxopentanoate + LysW-gamma-L-lysine

58052. R53625
   2,5-Dioxopentanoate + LysW-gamma-L-lysine <=> 5-Amino-2-oxopentanoic acid + LysW-gamma-L-alpha-aminoadipate 6-semialdehyde

58053. R53832
   N-Acetylornithine + LysW-gamma-L-alpha-aminoadipate 6-semialdehyde <=> N-Acetyl-L-glutamate 5-semialdehyde + LysW-gamma-L-lysine

58054. R53830
   N-Acetylornithine + Methylselenopyruvate <=> N-Acetyl-L-glutamate 5-semialdehyde + Se-Methyl-L-selenocysteine

58055. R53831
   N-Acetylornithine + Malonaldehyde <=> N-Acetyl-L-glutamate 5-semialdehyde + 3-Aminopropanal

58056. R53834
   N-Acetylornithine + (2R,3R)-3-Methylglutamyl-5-semialdehyde-N6-lysine <=> N-Acetyl-L-glutamate 5-semialdehyde + (2R,3R)-3-Methylornithinyl-N6-lysine

58057. R53835
   N-Acetylornithine + 2'-Deamino-2'-hydroxy-6'-dehydroparomamine <=> N-Acetyl-L-glutamate 5-semialdehyde + 2'-Deamino-2'-hydroxyneamine

58058. R53836
   N-Acetylornithine + (3S)-2-Oxo-3-phenylbutanoate <=> N-Acetyl-L-glutamate 5-semialdehyde + (2S,3S)-3-Methylphenylalanine

58059. R53837
   N-Acetylornithine + C20911 <=> N-Acetyl-L-glutamate 5-semialdehyde + C20912

58060. R53838
   N-Acetylornithine + LysW-L-glutamate 5-semialdehyde <=> N-Acetyl-L-glutamate 5-semialdehyde + LysW-L-ornithine

58061. R53839
   N-Acetylornithine + L-Aspartate 4-semialdehyde <=> N-Acetyl-L-glutamate 5-semialdehyde + L-2,4-Diaminobutanoate

58062. R53840
   N-Acetyl-L-glutamate 5-semialdehyde + Vanillylamine <=> N-Acetylornithine + 4-Hydroxy-3-methoxy-benzaldehyde

58063. R53841
   N-Acetylornithine + Methylglyoxal <=> N-Acetyl-L-glutamate 5-semialdehyde + Aminoacetone

58064. R53842
   N-Acetylornithine + D-Glyceraldehyde <=> N-Acetyl-L-glutamate 5-semialdehyde + 3-Aminopropane-1,2-diol

58065. R53843
   N-Acetylornithine + Phenylacetaldehyde <=> N-Acetyl-L-glutamate 5-semialdehyde + Phenethylamine

58066. R53844
   N-Acetylornithine + 2-Oxohexanoic acid <=> N-Acetyl-L-glutamate 5-semialdehyde + L-Norleucine

58067. R53845
   N-Acetylornithine + Oxomalonate <=> Aminomalonate + N-Acetyl-L-glutamate 5-semialdehyde

58068. R53846
   N-Acetylornithine + Aromatic oxo acid <=> Aromatic amino acid + N-Acetyl-L-glutamate 5-semialdehyde

58069. R53847
   7,8-Diaminononanoate + N-Acetyl-L-glutamate 5-semialdehyde <=> N-Acetylornithine + 8-Amino-7-oxononanoate

58070. R53848
   N-Acetylornithine + 4-Hydroxy-2-oxoglutarate <=> N-Acetyl-L-glutamate 5-semialdehyde + 4-Hydroxy-L-glutamate

58071. R53849
   N-Acetylornithine + 6-Phospho-2-dehydro-D-gluconate <=> N-Acetyl-L-glutamate 5-semialdehyde + 6-Phospho-D-glucosaminate

58072. R53850
   N-Acetylornithine + 3,5-Diiodo-4-hydroxyphenylpyruvate <=> 3,5-Diiodo-L-tyrosine + N-Acetyl-L-glutamate 5-semialdehyde

58073. R53852
   N-Acetylornithine + 1-Octanal <=> N-Acetyl-L-glutamate 5-semialdehyde + Octylamine

58074. R53853
   N-Acetyl-L-glutamate 5-semialdehyde + (S)-5-Amino-3-oxohexanoic acid <=> N-Acetylornithine + Triacetate

58075. R52753
   2-Methyl-3-oxopropanoate + (S)-5-Amino-3-oxohexanoic acid <=> (R)-3-Amino-2-methylpropanoate + Triacetate

58076. R52735
   2-Oxohexanoic acid + (R)-3-Amino-2-methylpropanoate <=> 2-Methyl-3-oxopropanoate + L-Norleucine

58077. R52371
   2-Oxoadipate + L-Norleucine <=> 2-Oxohexanoic acid + L-2-Aminoadipate

58078. R12252
   Oxygen + L-Cysteate + 2-Oxohexanoic acid <=> CO2 + Sulfite + Pentanoate + 2-Aminomalonate semialdehyde

58079. R117953
   Succinyl-CoA + Pentanoate <=> Succinate + Pentanoyl-CoA

58080. R117939
   Succinate + Sinapoyl-CoA <=> Succinyl-CoA + Sinapate

58081. R118337
   beta-Alanine + Sinapoyl-CoA <=> Sinapate + beta-Alanyl-CoA

58082. R52039
   Sulfoacetaldehyde + beta-Alanyl-CoA <=> Taurine + 3-Oxopropionyl-CoA

58083. R51974
   Taurine + D-Glyceraldehyde <=> Sulfoacetaldehyde + 3-Aminopropane-1,2-diol

58084. R51922
   Succinate semialdehyde + 3-Aminopropane-1,2-diol <=> 4-Aminobutanoate + D-Glyceraldehyde

58085. R51904
   4-Aminobutanoate + S-(4-Bromophenyl)-mercaptopyruvate <=> Succinate semialdehyde + S-(4-Bromophenyl)-L-cysteine

58086. R51905
   Succinate semialdehyde + (2R,4S)-2,4-Diaminopentanoate <=> 4-Aminobutanoate + 2-Amino-4-oxopentanoic acid

58087. R51989
   Taurine + Acetylpyruvate <=> Sulfoacetaldehyde + 2-Amino-4-oxopentanoic acid

58088. R52004
   Sulfoacetaldehyde + (2R,4S)-2,4-Diaminopentanoate <=> Taurine + 2-Amino-4-oxopentanoic acid

58089. R51975
   Taurine + Indole-3-acetaldehyde <=> Tryptamine + Sulfoacetaldehyde

58090. R52211
   Prephenate + Tryptamine <=> Indole-3-acetaldehyde + L-Arogenate

58091. R52338
   2-Oxoadipate + Tryptamine <=> Indole-3-acetaldehyde + L-2-Aminoadipate

58092. R52582
   Indole-3-acetaldehyde + 3-Aminobutanoyl-CoA <=> Acetoacetyl-CoA + Tryptamine

58093. R52576
   Acetoacetyl-CoA + L-beta-Phenylalanine <=> 3-Aminobutanoyl-CoA + 3-Oxo-3-phenylpropanoate

58094. R52579
   Acetoacetyl-CoA + LysW-L-ornithine <=> 3-Aminobutanoyl-CoA + LysW-L-glutamate 5-semialdehyde

58095. R52822
   3,4-Dihydroxy-L-phenylalanine + LysW-L-glutamate 5-semialdehyde <=> 3-(3,4-Dihydroxyphenyl)pyruvate + LysW-L-ornithine

58096. R52938
   Histamine + LysW-L-glutamate 5-semialdehyde <=> Imidazole-4-acetaldehyde + LysW-L-ornithine

58097. R53053
   Tryptamine + LysW-L-glutamate 5-semialdehyde <=> Indole-3-acetaldehyde + LysW-L-ornithine

58098. R53167
   L-Isoleucine + LysW-L-glutamate 5-semialdehyde <=> (S)-3-Methyl-2-oxopentanoic acid + LysW-L-ornithine

58099. R53278
   (S)-Lactaldehyde + LysW-L-ornithine <=> (R)-1-Aminopropan-2-ol + LysW-L-glutamate 5-semialdehyde

58100. R53395
   5-Aminolevulinate + LysW-L-glutamate 5-semialdehyde <=> 4,5-Dioxopentanoate + LysW-L-ornithine

58101. R53506
   5-Aminopentanoate + LysW-L-glutamate 5-semialdehyde <=> 5-Oxopentanoate + LysW-L-ornithine

58102. R53639
   2,5-Dioxopentanoate + LysW-L-ornithine <=> 5-Amino-2-oxopentanoic acid + LysW-L-glutamate 5-semialdehyde

58103. R53945
   L-Aspartate 4-semialdehyde + LysW-L-glutamate 5-semialdehyde <=> Formylpyruvate + LysW-L-ornithine

58104. R54049
   L-Aspartate 4-semialdehyde + LysW-L-ornithine <=> L-2,4-Diaminobutanoate + LysW-L-glutamate 5-semialdehyde

58105. R54159
   Tyramine + LysW-L-glutamate 5-semialdehyde <=> 4-Hydroxyphenylacetaldehyde + LysW-L-ornithine

58106. R54263
   L-Cysteate + LysW-L-glutamate 5-semialdehyde <=> 3-Sulfopyruvate + LysW-L-ornithine

58107. R54364
   Methylglyoxal + LysW-L-ornithine <=> Aminoacetone + LysW-L-glutamate 5-semialdehyde

58108. R53511
   5-Aminopentanoate + Methylglyoxal <=> Aminoacetone + 5-Oxopentanoate

58109. R53691
   Methylglyoxal + 5-Amino-2-oxopentanoic acid <=> 2,5-Dioxopentanoate + Aminoacetone

58110. R53948
   L-Aspartate 4-semialdehyde + Methylglyoxal <=> Aminoacetone + Formylpyruvate

58111. R54073
   Methylglyoxal + L-2,4-Diaminobutanoate <=> L-Aspartate 4-semialdehyde + Aminoacetone

58112. R54161
   Tyramine + Methylglyoxal <=> Aminoacetone + 4-Hydroxyphenylacetaldehyde

58113. R54265
   L-Cysteate + Methylglyoxal <=> Aminoacetone + 3-Sulfopyruvate

58114. R54340
   Methylglyoxal + gamma-L-Glutamylputrescine <=> Aminoacetone + gamma-Glutamyl-gamma-aminobutyraldehyde

58115. R53591
   5-Amino-2-oxopentanoic acid + gamma-Glutamyl-gamma-aminobutyraldehyde <=> 2,5-Dioxopentanoate + gamma-L-Glutamylputrescine

58116. R53922
   Formylpyruvate + gamma-L-Glutamylputrescine <=> L-Aspartate 4-semialdehyde + gamma-Glutamyl-gamma-aminobutyraldehyde

58117. R54025
   L-Aspartate 4-semialdehyde + gamma-L-Glutamylputrescine <=> L-2,4-Diaminobutanoate + gamma-Glutamyl-gamma-aminobutyraldehyde

58118. R54136
   Tyramine + gamma-Glutamyl-gamma-aminobutyraldehyde <=> 4-Hydroxyphenylacetaldehyde + gamma-L-Glutamylputrescine

58119. R54240
   3-Sulfopyruvate + gamma-L-Glutamylputrescine <=> L-Cysteate + gamma-Glutamyl-gamma-aminobutyraldehyde

58120. R54448
   L-Noradrenaline + gamma-Glutamyl-gamma-aminobutyraldehyde <=> 3,4-Dihydroxymandelaldehyde + gamma-L-Glutamylputrescine

58121. R54549
   4-Aminobutyraldehyde + gamma-Glutamyl-gamma-aminobutyraldehyde <=> gamma-L-Glutamylputrescine + Succinic aldehyde

58122. R54649
   3-Aminopropane-1,2-diol + gamma-Glutamyl-gamma-aminobutyraldehyde <=> D-Glyceraldehyde + gamma-L-Glutamylputrescine

58123. R54754
   Phenethylamine + gamma-Glutamyl-gamma-aminobutyraldehyde <=> Phenylacetaldehyde + gamma-L-Glutamylputrescine

58124. R54858
   3-Sulfino-L-alanine + gamma-Glutamyl-gamma-aminobutyraldehyde <=> 3-Sulfinylpyruvate + gamma-L-Glutamylputrescine

58125. R54958
   5-Hydroxyindolepyruvate + gamma-L-Glutamylputrescine <=> 5-Hydroxy-L-tryptophan + gamma-Glutamyl-gamma-aminobutyraldehyde

58126. R55054
   4-Methylene-2-oxoglutarate + gamma-L-Glutamylputrescine <=> 4-Methylene-L-glutamate + gamma-Glutamyl-gamma-aminobutyraldehyde

58127. R55149
   L-2-Amino-6-oxoheptanedioate + gamma-L-Glutamylputrescine <=> LL-2,6-Diaminoheptanedioate + gamma-Glutamyl-gamma-aminobutyraldehyde

58128. R55243
   gamma-Glutamyl-gamma-aminobutyraldehyde + Vanillylamine <=> 4-Hydroxy-3-methoxy-benzaldehyde + gamma-L-Glutamylputrescine

58129. R55342
   Serotonin + gamma-Glutamyl-gamma-aminobutyraldehyde <=> 5-Hydroxyindoleacetaldehyde + gamma-L-Glutamylputrescine

58130. R55431
   Oxomalonate + gamma-L-Glutamylputrescine <=> Aminomalonate + gamma-Glutamyl-gamma-aminobutyraldehyde

58131. R55525
   2-Oxohexanoic acid + gamma-L-Glutamylputrescine <=> L-Norleucine + gamma-Glutamyl-gamma-aminobutyraldehyde

58132. R55621
   (7R)-7-(5-Carboxy-5-oxopentanoyl)aminocephalosporinate + gamma-L-Glutamylputrescine <=> Cephalosporin C + gamma-Glutamyl-gamma-aminobutyraldehyde

58133. R55713
   Aromatic oxo acid + gamma-L-Glutamylputrescine <=> Aromatic amino acid + gamma-Glutamyl-gamma-aminobutyraldehyde

58134. R55807
   1,3-Diaminopropane + gamma-Glutamyl-gamma-aminobutyraldehyde <=> 3-Aminopropanal + gamma-L-Glutamylputrescine

58135. R55894
   3-Phosphonooxypyruvate + gamma-L-Glutamylputrescine <=> O-Phospho-L-serine + gamma-Glutamyl-gamma-aminobutyraldehyde

58136. R55980
   7,8-Diaminononanoate + gamma-Glutamyl-gamma-aminobutyraldehyde <=> 8-Amino-7-oxononanoate + gamma-L-Glutamylputrescine

58137. R56065
   3,5-Diiodo-4-hydroxyphenylpyruvate + gamma-L-Glutamylputrescine <=> 3,5-Diiodo-L-tyrosine + gamma-Glutamyl-gamma-aminobutyraldehyde

58138. R56152
   L-Histidinol phosphate + gamma-Glutamyl-gamma-aminobutyraldehyde <=> 3-(Imidazol-4-yl)-2-oxopropyl phosphate + gamma-L-Glutamylputrescine

58139. R54989
   L-Histidinol phosphate + 5-Hydroxyindolepyruvate <=> 5-Hydroxy-L-tryptophan + 3-(Imidazol-4-yl)-2-oxopropyl phosphate

58140. R55085
   L-Histidinol phosphate + 4-Methylene-2-oxoglutarate <=> 4-Methylene-L-glutamate + 3-(Imidazol-4-yl)-2-oxopropyl phosphate

58141. R55180
   L-Histidinol phosphate + L-2-Amino-6-oxoheptanedioate <=> LL-2,6-Diaminoheptanedioate + 3-(Imidazol-4-yl)-2-oxopropyl phosphate

58142. R55276
   3-(Imidazol-4-yl)-2-oxopropyl phosphate + Vanillylamine <=> 4-Hydroxy-3-methoxy-benzaldehyde + L-Histidinol phosphate

58143. R52185
   Prephenate + Vanillylamine <=> 4-Hydroxy-3-methoxy-benzaldehyde + L-Arogenate

58144. R52312
   2-Oxoadipate + Vanillylamine <=> 4-Hydroxy-3-methoxy-benzaldehyde + L-2-Aminoadipate

58145. R52828
   3-(3,4-Dihydroxyphenyl)pyruvate + Vanillylamine <=> 3,4-Dihydroxy-L-phenylalanine + 4-Hydroxy-3-methoxy-benzaldehyde

58146. R52586
   3-(3,4-Dihydroxyphenyl)pyruvate + 3-Aminobutanoyl-CoA <=> Acetoacetyl-CoA + 3,4-Dihydroxy-L-phenylalanine

58147. R52580
   4-Hydroxyphenylacetaldehyde + 3-Aminobutanoyl-CoA <=> Acetoacetyl-CoA + Tyramine

58148. R52581
   3-Aminobutanoyl-CoA + 3-Sulfopyruvate <=> Acetoacetyl-CoA + L-Cysteate

58149. R52584
   4,5-Dioxopentanoate + 3-Aminobutanoyl-CoA <=> Acetoacetyl-CoA + 5-Aminolevulinate

58150. R52587
   3-Aminobutanoyl-CoA + Imidazole-4-acetaldehyde <=> Acetoacetyl-CoA + Histamine

58151. R52589
   Formylpyruvate + 3-Aminobutanoyl-CoA <=> Acetoacetyl-CoA + L-Aspartate 4-semialdehyde

58152. R52590
   3-Aminobutanoyl-CoA + 3,4-Dihydroxymandelaldehyde <=> Acetoacetyl-CoA + L-Noradrenaline

58153. R52591
   Acetoacetyl-CoA + 3-Sulfino-L-alanine <=> 3-Aminobutanoyl-CoA + 3-Sulfinylpyruvate

58154. R52592
   L-2-Amino-6-oxoheptanedioate + 3-Aminobutanoyl-CoA <=> Acetoacetyl-CoA + LL-2,6-Diaminoheptanedioate

58155. R52593
   3-Aminobutanoyl-CoA + Succinic aldehyde <=> Acetoacetyl-CoA + 4-Aminobutyraldehyde

58156. R52594
   3-Aminobutanoyl-CoA + 5-Hydroxyindolepyruvate <=> Acetoacetyl-CoA + 5-Hydroxy-L-tryptophan

58157. R52595
   3-Aminobutanoyl-CoA + 4-Methylene-2-oxoglutarate <=> Acetoacetyl-CoA + 4-Methylene-L-glutamate

58158. R52596
   3-Aminobutanoyl-CoA + 5-Hydroxyindoleacetaldehyde <=> Acetoacetyl-CoA + Serotonin

58159. R52597
   (7R)-7-(5-Carboxy-5-oxopentanoyl)aminocephalosporinate + 3-Aminobutanoyl-CoA <=> Acetoacetyl-CoA + Cephalosporin C

58160. R52598
   3-Phosphonooxypyruvate + 3-Aminobutanoyl-CoA <=> Acetoacetyl-CoA + O-Phospho-L-serine

58161. R52599
   Acetoacetyl-CoA + Aromatic amino acid <=> Aromatic oxo acid + 3-Aminobutanoyl-CoA

58162. R52600
   Oxomalonate + 3-Aminobutanoyl-CoA <=> Acetoacetyl-CoA + Aminomalonate

58163. R52601
   3-Aminobutanoyl-CoA + 3-Aminopropanal <=> Acetoacetyl-CoA + 1,3-Diaminopropane

58164. R52603
   2,5-Dioxopentanoate + 3-Aminobutanoyl-CoA <=> Acetoacetyl-CoA + 5-Amino-2-oxopentanoic acid

58165. R52605
   8-Amino-7-oxononanoate + 3-Aminobutanoyl-CoA <=> Acetoacetyl-CoA + 7,8-Diaminononanoate

58166. R52606
   3,5-Diiodo-4-hydroxyphenylpyruvate + 3-Aminobutanoyl-CoA <=> Acetoacetyl-CoA + 3,5-Diiodo-L-tyrosine

58167. R52615
   2-Oxohexanoic acid + 3-Aminobutanoyl-CoA <=> Acetoacetyl-CoA + L-Norleucine

58168. R52833
   L-Norleucine + 3-(3,4-Dihydroxyphenyl)pyruvate <=> 3,4-Dihydroxy-L-phenylalanine + 2-Oxohexanoic acid

58169. R52796
   3,4-Dihydroxy-L-phenylalanine + Glyoxal <=> 3-(3,4-Dihydroxyphenyl)pyruvate + Aminoacetaldehyde

58170. R52797
   3,4-Dihydroxy-L-phenylalanine + 3''-Deamino-3''-oxonicotianamine <=> 3-(3,4-Dihydroxyphenyl)pyruvate + Nicotianamine

58171. R52798
   3-(3,4-Dihydroxyphenyl)pyruvate + Amphetamine <=> 3,4-Dihydroxy-L-phenylalanine + Phenylacetone

58172. R52789
   2-Methyl-3-oxopropanoate + Amphetamine <=> (R)-3-Amino-2-methylpropanoate + Phenylacetone

58173. R52736
   2-Methyl-3-oxopropanoate + beta-Alanyl-CoA <=> (R)-3-Amino-2-methylpropanoate + 3-Oxopropionyl-CoA

58174. R52737
   (R)-3-Amino-2-methylpropanoate + Adipate semialdehyde <=> 2-Methyl-3-oxopropanoate + 6-Aminohexanoate

58175. R52617
   3-Aminobutanoyl-CoA + Adipate semialdehyde <=> Acetoacetyl-CoA + 6-Aminohexanoate

58176. R52898
   6-Aminohexanoate + 3-(3,4-Dihydroxyphenyl)pyruvate <=> 3,4-Dihydroxy-L-phenylalanine + Adipate semialdehyde

58177. R52801
   4-Aminobutyraldehyde + 3-(3,4-Dihydroxyphenyl)pyruvate <=> 3,4-Dihydroxy-L-phenylalanine + Succinic aldehyde

58178. R52222
   Prephenate + 4-Aminobutyraldehyde <=> L-Arogenate + Succinic aldehyde

58179. R52349
   2-Oxoadipate + 4-Aminobutyraldehyde <=> L-2-Aminoadipate + Succinic aldehyde

58180. R52917
   4-Aminobutyraldehyde + Imidazole-4-acetaldehyde <=> Histamine + Succinic aldehyde

58181. R53032
   Tryptamine + Succinic aldehyde <=> 4-Aminobutyraldehyde + Indole-3-acetaldehyde

58182. R50975
   Putrescine + S-(4-Bromophenyl)-mercaptopyruvate <=> 4-Aminobutyraldehyde + S-(4-Bromophenyl)-L-cysteine

58183. R50322
   Ethylamine + S-(4-Bromophenyl)-mercaptopyruvate <=> Acetaldehyde + S-(4-Bromophenyl)-L-cysteine

58184. R50442
   L-Cysteine + S-(4-Bromophenyl)-mercaptopyruvate <=> Mercaptopyruvate + S-(4-Bromophenyl)-L-cysteine

58185. R52014
   Taurine + S-(4-Bromophenyl)-mercaptopyruvate <=> Sulfoacetaldehyde + S-(4-Bromophenyl)-L-cysteine

58186. R52155
   Pyridoxamine + S-(4-Bromophenyl)-mercaptopyruvate <=> Pyridoxal + S-(4-Bromophenyl)-L-cysteine

58187. R52135
   Pyridoxamine + 4-Hydroxy-2-oxoglutarate <=> Pyridoxal + 4-Hydroxy-L-glutamate

58188. R51983
   Taurine + 4-Hydroxy-2-oxoglutarate <=> Sulfoacetaldehyde + 4-Hydroxy-L-glutamate

58189. R52259
   L-Arogenate + 4-Hydroxy-2-oxoglutarate <=> Prephenate + 4-Hydroxy-L-glutamate

58190. R52385
   2-Oxoadipate + 4-Hydroxy-L-glutamate <=> L-2-Aminoadipate + 4-Hydroxy-2-oxoglutarate

58191. R52629
   4-Hydroxy-2-oxoglutarate + 3-Aminobutanoyl-CoA <=> Acetoacetyl-CoA + 4-Hydroxy-L-glutamate

58192. R52749
   4-Hydroxy-2-oxoglutarate + (R)-3-Amino-2-methylpropanoate <=> 2-Methyl-3-oxopropanoate + 4-Hydroxy-L-glutamate

58193. R52838
   3,4-Dihydroxy-L-phenylalanine + 4-Hydroxy-2-oxoglutarate <=> 4-Hydroxy-L-glutamate + 3-(3,4-Dihydroxyphenyl)pyruvate

58194. R52954
   Histamine + 4-Hydroxy-2-oxoglutarate <=> 4-Hydroxy-L-glutamate + Imidazole-4-acetaldehyde

58195. R53068
   Tryptamine + 4-Hydroxy-2-oxoglutarate <=> Indole-3-acetaldehyde + 4-Hydroxy-L-glutamate

58196. R53181
   L-Isoleucine + 4-Hydroxy-2-oxoglutarate <=> (S)-3-Methyl-2-oxopentanoic acid + 4-Hydroxy-L-glutamate

58197. R53323
   4-Hydroxy-2-oxoglutarate + (R)-1-Aminopropan-2-ol <=> (S)-Lactaldehyde + 4-Hydroxy-L-glutamate

58198. R53408
   4,5-Dioxopentanoate + 4-Hydroxy-L-glutamate <=> 5-Aminolevulinate + 4-Hydroxy-2-oxoglutarate

58199. R53519
   5-Aminopentanoate + 4-Hydroxy-2-oxoglutarate <=> 4-Hydroxy-L-glutamate + 5-Oxopentanoate

58200. R53720
   4-Hydroxy-2-oxoglutarate + L-Glutamate 5-semialdehyde <=> 2,5-Dioxopentanoate + 4-Hydroxy-L-glutamate

58201. R53721
   5-Amino-2-oxopentanoic acid + 4-Hydroxy-2-oxoglutarate <=> 2,5-Dioxopentanoate + 4-Hydroxy-L-glutamate

58202. R53955
   L-Aspartate 4-semialdehyde + 4-Hydroxy-2-oxoglutarate <=> Formylpyruvate + 4-Hydroxy-L-glutamate

58203. R51991
   Taurine + Formylpyruvate <=> L-Aspartate 4-semialdehyde + Sulfoacetaldehyde

58204. R52218
   Prephenate + L-Aspartate 4-semialdehyde <=> L-Arogenate + Formylpyruvate

58205. R52345
   2-Oxoadipate + L-Aspartate 4-semialdehyde <=> L-2-Aminoadipate + Formylpyruvate

58206. R52846
   3,4-Dihydroxy-L-phenylalanine + Formylpyruvate <=> L-Aspartate 4-semialdehyde + 3-(3,4-Dihydroxyphenyl)pyruvate

58207. R52802
   3,4-Dihydroxy-L-phenylalanine + Hydroxypyruvaldehyde phosphate <=> 3-(3,4-Dihydroxyphenyl)pyruvate + 3-Amino-2-oxopropyl phosphate

58208. R52805
   3,4-Dihydroxy-L-phenylalanine + Pyruvophenone <=> 3-(3,4-Dihydroxyphenyl)pyruvate + D-Cathinone

58209. R52814
   3,4-Dihydroxy-L-phenylalanine + Methylselenopyruvate <=> 3-(3,4-Dihydroxyphenyl)pyruvate + Se-Methyl-L-selenocysteine

58210. R52815
   3-(3,4-Dihydroxyphenyl)pyruvate + 3-Aminopropanal <=> 3,4-Dihydroxy-L-phenylalanine + Malonaldehyde

58211. R51916
   Succinate semialdehyde + 3-Aminopropanal <=> 4-Aminobutanoate + Malonaldehyde

58212. R52167
   Pyridoxamine + Malonaldehyde <=> Pyridoxal + 3-Aminopropanal

58213. R52136
   Pyridoxamine + N-Methyl-2-oxoglutaramate <=> Pyridoxal + N5-Methyl-L-glutamine

58214. R52137
   Pyridoxamine + N-Succinyl-L-glutamate 5-semialdehyde <=> Pyridoxal + N2-Succinyl-L-ornithine

58215. R52138
   Pyridoxamine + Methyloxaloacetate <=> Pyridoxal + L-threo-3-Methylaspartate

58216. R52140
   Pyridoxamine + 4,5-Dioxopentanoate <=> Pyridoxal + (S)-4-Amino-5-oxopentanoate

58217. R52141
   Pyridoxamine + 2-Dehydro-D-galactonate <=> Pyridoxal + 2-Amino-2-deoxy-D-gluconate

58218. R52143
   (S)-Lactaldehyde + Pyridoxamine <=> Pyridoxal + (R)-1-Aminopropan-2-ol

58219. R52144
   Pyridoxamine + 3,5-Dibromo-4-hydroxyphenylpyruvate <=> Pyridoxal + 3,5-Dibromo-L-tyrosine

58220. R52145
   Pyridoxal + 3,5-Dinitro-L-tyrosine <=> Pyridoxamine + 3,5-Dinitro-4-hydroxyphenylpyruvate

58221. R50312
   Acetaldehyde + 3,5-Dinitro-L-tyrosine <=> Ethylamine + 3,5-Dinitro-4-hydroxyphenylpyruvate

58222. R50444
   L-Cysteine + 3,5-Dinitro-4-hydroxyphenylpyruvate <=> Mercaptopyruvate + 3,5-Dinitro-L-tyrosine

58223. R50977
   Putrescine + 3,5-Dinitro-4-hydroxyphenylpyruvate <=> 4-Aminobutyraldehyde + 3,5-Dinitro-L-tyrosine

58224. R52016
   Taurine + 3,5-Dinitro-4-hydroxyphenylpyruvate <=> Sulfoacetaldehyde + 3,5-Dinitro-L-tyrosine

58225. R52269
   Prephenate + 3,5-Dinitro-L-tyrosine <=> L-Arogenate + 3,5-Dinitro-4-hydroxyphenylpyruvate

58226. R52395
   2-Oxoadipate + 3,5-Dinitro-L-tyrosine <=> L-2-Aminoadipate + 3,5-Dinitro-4-hydroxyphenylpyruvate

58227. R52510
   L-Kynurenine + 3,5-Dinitro-4-hydroxyphenylpyruvate <=> 4-(2-Aminophenyl)-2,4-dioxobutanoate + 3,5-Dinitro-L-tyrosine

58228. R52497
   O-Phospho-L-serine + 4-(2-Aminophenyl)-2,4-dioxobutanoate <=> L-Kynurenine + 3-Phosphonooxypyruvate

58229. R50431
   Mercaptopyruvate + O-Phospho-L-serine <=> L-Cysteine + 3-Phosphonooxypyruvate

58230. R52003
   Taurine + 3-Phosphonooxypyruvate <=> Sulfoacetaldehyde + O-Phospho-L-serine

58231. R51976
   Taurine + Phenylacetaldehyde <=> Sulfoacetaldehyde + Phenethylamine

58232. R51913
   4-Aminobutanoate + Phenylacetaldehyde <=> Succinate semialdehyde + Phenethylamine

58233. R51907
   4-Aminobutanoate + N-Succinyl-2-L-amino-6-oxoheptanedioate <=> Succinate semialdehyde + N-Succinyl-LL-2,6-diaminoheptanedioate

58234. R51908
   4-Aminobutanoate + N-Acetyl-L-2-amino-6-oxopimelate <=> Succinate semialdehyde + N6-Acetyl-LL-2,6-diaminoheptanedioate

58235. R51909
   Succinate semialdehyde + 2,5-Diaminohexanoate <=> 4-Aminobutanoate + 2-Amino-5-oxohexanoate

58236. R51911
   4-Aminobutanoate + Methylimidazole acetaldehyde <=> Succinate semialdehyde + N-Methylhistamine

58237. R51912
   4-Aminobutanoate + 3''-Deamino-3''-oxonicotianamine <=> Succinate semialdehyde + Nicotianamine

58238. R51914
   4-Aminobutanoate + 3-Methoxy-4-hydroxyphenylacetaldehyde <=> Succinate semialdehyde + 3-Methoxytyramine

58239. R51915
   Succinate semialdehyde + L-Normetanephrine <=> 4-Aminobutanoate + 3-Methoxy-4-hydroxyphenylglycolaldehyde

58240. R51918
   4-Aminobutanoate + 4-(2-Amino-5-hydroxyphenyl)-2,4-dioxobutanoate <=> Succinate semialdehyde + 5-Hydroxykynurenine

58241. R51919
   4-Aminobutanoate + 3-Phosphonopyruvate <=> Succinate semialdehyde + 2-Amino-3-phosphonopropanoate

58242. R51920
   4-Aminobutanoate + Parapyruvate <=> Succinate semialdehyde + 4-Hydroxy-4-methylglutamate

58243. R51921
   4-Aminobutanoate + 2-Oxo-3-hydroxy-4-phosphobutanoate <=> Succinate semialdehyde + O-Phospho-4-hydroxy-L-threonine

58244. R51923
   Succinate semialdehyde + Clavaminic acid <=> 4-Aminobutanoate + Clavulanate-9-aldehyde

58245. R51926
   4-Aminobutanoate + Pyruvophenone <=> Succinate semialdehyde + D-Cathinone

58246. R51929
   4-Aminobutanoate + Hydroxypyruvaldehyde phosphate <=> Succinate semialdehyde + 3-Amino-2-oxopropyl phosphate

58247. R51930
   Succinate semialdehyde + 3,5-Dihydroxy-phenylglycine <=> 4-Aminobutanoate + 3,5-Dihydroxyphenylglyoxylate

58248. R51544
   Glycolaldehyde + 3,5-Dihydroxy-phenylglycine <=> Ethanolamine + 3,5-Dihydroxyphenylglyoxylate

58249. R52057
   Sulfoacetaldehyde + 3,5-Dihydroxy-phenylglycine <=> Taurine + 3,5-Dihydroxyphenylglyoxylate

58250. R52181
   Pyridoxamine + 3,5-Dihydroxyphenylglyoxylate <=> Pyridoxal + 3,5-Dihydroxy-phenylglycine

58251. R52147
   Pyridoxamine + Acetylpyruvate <=> Pyridoxal + 2-Amino-4-oxopentanoic acid

58252. R52148
   Pyridoxal + 1-(p-Hydroxyphenyl)ethylamine <=> Pyridoxamine + 4'-Hydroxyacetophenone

58253. R52149
   Pyridoxamine + 3,5-Dichloro-4-hydroxyphenylpyruvate <=> Pyridoxal + 3,5-Dichloro-L-tyrosine

58254. R52150
   Pyridoxamine + 2-Aminomalonate semialdehyde <=> Pyridoxal + 3-Amino-L-alanine

58255. R52151
   Pyridoxamine + 4-Hydroxyphenylglyoxylate <=> Pyridoxal + D-4-Hydroxyphenylglycine

58256. R52154
   Pyridoxamine + 6-Acetamido-3-oxohexanoate <=> Pyridoxal + 6-Acetamido-3-aminohexanoate

58257. R52156
   Pyridoxamine + 2-Amino-4-oxopentanoic acid <=> Pyridoxal + (2R,4S)-2,4-Diaminopentanoate

58258. R52157
   Pyridoxamine + 2-Hydroxy-3-oxosuccinate <=> Pyridoxal + erythro-3-Hydroxy-Ls-aspartate

58259. R52158
   Pyridoxamine + N-Succinyl-2-L-amino-6-oxoheptanedioate <=> Pyridoxal + N-Succinyl-LL-2,6-diaminoheptanedioate

58260. R52159
   Pyridoxamine + N-Acetyl-L-2-amino-6-oxopimelate <=> Pyridoxal + N6-Acetyl-LL-2,6-diaminoheptanedioate

58261. R52160
   Pyridoxamine + 2-Amino-5-oxohexanoate <=> Pyridoxal + 2,5-Diaminohexanoate

58262. R52162
   Pyridoxamine + Methylimidazole acetaldehyde <=> Pyridoxal + N-Methylhistamine

58263. R52163
   Pyridoxamine + 3''-Deamino-3''-oxonicotianamine <=> Pyridoxal + Nicotianamine

58264. R52164
   Pyridoxamine + Phenylacetaldehyde <=> Pyridoxal + Phenethylamine

58265. R52165
   Pyridoxamine + 3-Methoxy-4-hydroxyphenylacetaldehyde <=> Pyridoxal + 3-Methoxytyramine

58266. R52166
   Pyridoxamine + 3-Methoxy-4-hydroxyphenylglycolaldehyde <=> Pyridoxal + L-Normetanephrine

58267. R52169
   Pyridoxamine + 4-(2-Amino-5-hydroxyphenyl)-2,4-dioxobutanoate <=> Pyridoxal + 5-Hydroxykynurenine

58268. R52170
   Pyridoxamine + 3-Phosphonopyruvate <=> Pyridoxal + 2-Amino-3-phosphonopropanoate

58269. R52171
   Pyridoxamine + Parapyruvate <=> Pyridoxal + 4-Hydroxy-4-methylglutamate

58270. R52172
   Pyridoxamine + 2-Oxo-3-hydroxy-4-phosphobutanoate <=> Pyridoxal + O-Phospho-4-hydroxy-L-threonine

58271. R52173
   Pyridoxamine + D-Glyceraldehyde <=> Pyridoxal + 3-Aminopropane-1,2-diol

58272. R52174
   Pyridoxal + Clavaminic acid <=> Pyridoxamine + Clavulanate-9-aldehyde

58273. R52175
   Pyridoxamine + Glyoxal <=> Pyridoxal + Aminoacetaldehyde

58274. R52177
   Pyridoxamine + Pyruvophenone <=> Pyridoxal + D-Cathinone

58275. R52180
   Pyridoxamine + Hydroxypyruvaldehyde phosphate <=> Pyridoxal + 3-Amino-2-oxopropyl phosphate

58276. R67543
   CMP + Pyridoxal <=> Pyridoxal phosphate + Cytidine

58277. R68137
   FMN + Pyridoxal <=> Pyridoxal phosphate + Riboflavin

58278. R69496
   D-Fructose 6-phosphate + Pyridoxal <=> Pyridoxal phosphate + D-Fructose

58279. R70715
   D-Glucose 6-phosphate + Pyridoxal <=> Pyridoxal phosphate + D-Glucose

58280. R70863
   sn-Glycerol 3-phosphate + Pyridoxal <=> Pyridoxal phosphate + Glycerol

58281. R66501
   RNA + sn-Glycerol 3-phosphate <=> Glycerol + (5')ppPur-mRNA

58282. R66758
   3'-Phosphoadenylyl sulfate|3'-Phosphoadenosine5'-phosphosulfate|3'-Phospho-5'-adenylylsulfate|PAPS| + Glycerol <=> sn-Glycerol 3-phosphate + Adenylyl sulfate

58283. R66753
   3'-Phosphoadenylyl sulfate|3'-Phosphoadenosine5'-phosphosulfate|3'-Phospho-5'-adenylylsulfate|PAPS| + IDP <=> ITP + Adenylyl sulfate

58284. R66754
   3'-Phosphoadenylyl sulfate|3'-Phosphoadenosine5'-phosphosulfate|3'-Phospho-5'-adenylylsulfate|PAPS| + UMP <=> UDP + Adenylyl sulfate

58285. R66755
   3'-Phosphoadenylyl sulfate|3'-Phosphoadenosine5'-phosphosulfate|3'-Phospho-5'-adenylylsulfate|PAPS| + Dolichyl phosphate <=> Adenylyl sulfate + Dolichyl diphosphate

58286. R66759
   3'-Phosphoadenylyl sulfate|3'-Phosphoadenosine5'-phosphosulfate|3'-Phospho-5'-adenylylsulfate|PAPS| + D-Ribose 5-phosphate <=> Adenylyl sulfate + D-Ribose 5-diphosphate

58287. R66760
   3'-Phosphoadenylyl sulfate|3'-Phosphoadenosine5'-phosphosulfate|3'-Phospho-5'-adenylylsulfate|PAPS| + D-Ribose <=> D-Ribose 5-phosphate + Adenylyl sulfate

58288. R64412
   UDP + D-Ribose 5-phosphate <=> UTP + D-Ribose

58289. R64380
   UDP + UDP-L-arabinofuranose <=> D-Ribose + P1,P4-Bis(5'-uridyl) tetraphosphate

58290. R64420
   UDP + alpha-D-Ribose 1-phosphate <=> UTP + D-Ribose

58291. R64612
   FAD + D-Ribose <=> Riboflavin + ADP-ribose

58292. R63100
   NADP+|NADP|Nicotinamideadenine dinucleotide phosphate|beta-Nicotinamideadenine dinucleotide phosphate|TPN|Triphosphopyridinenucleotide| + Riboflavin <=> NAD+|NAD|Nicotinamideadenine dinucleotide|DPN|Diphosphopyridinenucleotide|Nadide| + FMN

58293. R63036
   NADP+|NADP|Nicotinamideadenine dinucleotide phosphate|beta-Nicotinamideadenine dinucleotide phosphate|TPN|Triphosphopyridinenucleotide| + N-Acyl-D-mannosamine <=> NAD+|NAD|Nicotinamideadenine dinucleotide|DPN|Diphosphopyridinenucleotide|Nadide| + N-Acyl-D-mannosamine 6-phosphate

58294. R63037
   NADP+|NADP|Nicotinamideadenine dinucleotide phosphate|beta-Nicotinamideadenine dinucleotide phosphate|TPN|Triphosphopyridinenucleotide| + 2-Phospho-D-glycerate <=> NAD+|NAD|Nicotinamideadenine dinucleotide|DPN|Diphosphopyridinenucleotide|Nadide| + 2,3-Bisphospho-D-glycerate

58295. R62789
   NADPH + 2-Phospho-D-glycerate <=> NADH|DPNH|Reducednicotinamide adenine dinucleotide| + 2,3-Bisphospho-D-glycerate

58296. R63478
   Orthophosphate + 2,3-Bisphospho-D-glycerate <=> Diphosphate + 3-Phospho-D-glycerate

58297. R62854
   NADPH + D-Glycerate <=> NADH|DPNH|Reducednicotinamide adenine dinucleotide| + 3-Phospho-D-glycerate

58298. R63102
   NADP+|NADP|Nicotinamideadenine dinucleotide phosphate|beta-Nicotinamideadenine dinucleotide phosphate|TPN|Triphosphopyridinenucleotide| + D-Glycerate <=> NAD+|NAD|Nicotinamideadenine dinucleotide|DPN|Diphosphopyridinenucleotide|Nadide| + 3-Phospho-D-glycerate

58299. R63495
   Orthophosphate + 3-Phospho-D-glycerate <=> Diphosphate + D-Glycerate

58300. R46336
   D-Glycerate + Polyprenylphosphate-glucose <=> Polyprenyl phosphate + 2(alpha-D-Mannosyl)-D-glycerate

58301. R60284
   ATP + 2(alpha-D-Mannosyl)-D-glycerate <=> ADP + 2-(alpha-D-Mannosyl)-3-phosphoglycerate

58302. R62690
   ATP + 2-(alpha-D-Mannosyl)-3-phosphoglycerate <=> Adenosine tetraphosphate + 2(alpha-D-Mannosyl)-D-glycerate

58303. R62559
   ATP + 1-Acyl-sn-glycerol 3-phosphate <=> 1-Acylglycerol + Adenosine tetraphosphate

58304. R62864
   NADPH + 1-Acylglycerol <=> NADH|DPNH|Reducednicotinamide adenine dinucleotide| + 1-Acyl-sn-glycerol 3-phosphate

58305. R62774
   NADPH + Deoxyguanosine <=> NADH|DPNH|Reducednicotinamide adenine dinucleotide| + dGMP

58306. R63388
   Orthophosphate + dGMP <=> Diphosphate + Deoxyguanosine

58307. R63843
   CoA|CoenzymeA|CoA-SH| + Deoxyguanosine <=> dGMP + Dephospho-CoA

58308. R64079
   Diphosphate + dGMP <=> Deoxyguanosine + Polyphosphate

58309. R64404
   UDP + dGMP <=> UTP + Deoxyguanosine

58310. R64674
   AMP + Deoxyguanosine <=> Adenosine + dGMP

58311. R64660
   AMP + IDP <=> ITP + Adenosine

58312. R64661
   AMP + UMP <=> UDP + Adenosine

58313. R64662
   AMP + Dolichyl phosphate <=> Adenosine + Dolichyl diphosphate

58314. R64666
   AMP + D-Ribose 5-phosphate <=> Adenosine + D-Ribose 5-diphosphate

58315. R64667
   AMP + D-Ribose <=> D-Ribose 5-phosphate + Adenosine

58316. R64440
   UDP + D-Ribose 1,5-bisphosphate <=> UTP + D-Ribose 5-phosphate

58317. R64914
   AMP + D-Ribose 5-phosphate <=> ADP + D-Ribose

58318. R64923
   AMP + alpha-D-Ribose 1-phosphate <=> ADP + D-Ribose

58319. R64946
   AMP + ADP-ribose <=> D-Ribose + P1,P3-Bis(5'-adenosyl) triphosphate

58320. R64988
   AMP + ADP-D-ribose <=> D-Ribose + P1,P3-Bis(5'-adenosyl) triphosphate

58321. R65034
   AMP + Ribose triphosphate <=> D-Ribose + Adenosine tetraphosphate

58322. R65270
   D-Glucose + D-Ribose 5-phosphate <=> D-Glucose 6-phosphate + D-Ribose

58323. R65279
   D-Glucose + alpha-D-Ribose 1-phosphate <=> D-Glucose 6-phosphate + D-Ribose

58324. R65671
   GDP + D-Ribose <=> Guanosine + D-Ribose 5-diphosphate

58325. R63404
   Orthophosphate + GMP <=> Diphosphate + Guanosine

58326. R63738
   Orthophosphate + Guanosine 3'-phosphate <=> Diphosphate + Guanosine

58327. R63864
   CoA|CoenzymeA|CoA-SH| + Guanosine <=> GMP + Dephospho-CoA

58328. R63335
   Orthophosphate + 5'-Phosphoguanylyl(3'->5')guanosine <=> GDP + GMP

58329. R63839
   CoA|CoenzymeA|CoA-SH| + GMP <=> GDP + Dephospho-CoA

58330. R63814
   CoA|CoenzymeA|CoA-SH| + Phytyl phosphate <=> Dephospho-CoA + Phytyl diphosphate

58331. R65699
   GDP + Phytol <=> Guanosine + Phytyl diphosphate

58332. R64090
   Diphosphate + GMP <=> Guanosine + Polyphosphate

58333. R64278
   Diphosphate + Guanosine 3'-phosphate <=> Guanosine + Polyphosphate

58334. R64328
   UDP + Guanosine <=> GDP + Uridine

58335. R64317
   UDP + IDP <=> Uridine + Inosine 5'-tetraphosphate

58336. R61463
   all-trans-Undecaprenyl phosphate + Inosine 5'-tetraphosphate <=> ITP + di-trans,poly-cis-Undecaprenyl diphosphate

58337. R45773
   di-trans,poly-cis-Undecaprenyl diphosphate + Chrysophanol 8-O-beta-D-glucoside <=> alpha-D-Galactosyl-diphosphoundecaprenol + Chrysophanol

58338. R45776
   di-trans,poly-cis-Undecaprenyl diphosphate + Echinacoside <=> alpha-D-Galactosyl-diphosphoundecaprenol + Verbascoside

58339. R45777
   di-trans,poly-cis-Undecaprenyl diphosphate + Ononin <=> Formononetin + alpha-D-Galactosyl-diphosphoundecaprenol

58340. R45778
   di-trans,poly-cis-Undecaprenyl diphosphate + Puerarin <=> alpha-D-Galactosyl-diphosphoundecaprenol + Daidzein

58341. R45779
   di-trans,poly-cis-Undecaprenyl diphosphate + Tectoridin <=> alpha-D-Galactosyl-diphosphoundecaprenol + Tectorigenin

58342. R45780
   di-trans,poly-cis-Undecaprenyl diphosphate + Trifolirhizin <=> alpha-D-Galactosyl-diphosphoundecaprenol + (-)-Maackiain

58343. R45781
   di-trans,poly-cis-Undecaprenyl diphosphate + Acanthoside D <=> alpha-D-Galactosyl-diphosphoundecaprenol + (+)-Syringaresinol O-beta-D-glucoside

58344. R45782
   di-trans,poly-cis-Undecaprenyl diphosphate + (+)-Syringaresinol O-beta-D-glucoside <=> alpha-D-Galactosyl-diphosphoundecaprenol + (+)-Syringaresinol

58345. R45783
   di-trans,poly-cis-Undecaprenyl diphosphate + Paeonoside <=> alpha-D-Galactosyl-diphosphoundecaprenol + Paeonol

58346. R45784
   di-trans,poly-cis-Undecaprenyl diphosphate + Picein <=> alpha-D-Galactosyl-diphosphoundecaprenol + 4'-Hydroxyacetophenone

58347. R45785
   di-trans,poly-cis-Undecaprenyl diphosphate + Hymexazol O-glucoside <=> alpha-D-Galactosyl-diphosphoundecaprenol + Hymexazol

58348. R45791
   alpha-D-Galactosyl-diphosphoundecaprenol + cis-trans-Nepetalactol <=> di-trans,poly-cis-Undecaprenyl diphosphate + 8-Epiiridodial glucoside

58349. R45795
   di-trans,poly-cis-Undecaprenyl diphosphate + Petunidin 3-O-glucoside <=> alpha-D-Galactosyl-diphosphoundecaprenol + Petunidin

58350. R45796
   di-trans,poly-cis-Undecaprenyl diphosphate + Malvidin 3-O-glucoside <=> alpha-D-Galactosyl-diphosphoundecaprenol + Malvidin

58351. R45797
   di-trans,poly-cis-Undecaprenyl diphosphate + Peonidin 3-O-glucoside <=> alpha-D-Galactosyl-diphosphoundecaprenol + Peonidin

58352. R45798
   di-trans,poly-cis-Undecaprenyl diphosphate + Cyanidin 3-O-(6-O-p-coumaroyl)glucoside-5-O-glucoside <=> alpha-D-Galactosyl-diphosphoundecaprenol + Cyanidin 3-O-(6-O-p-coumaroyl)glucoside

58353. R45799
   di-trans,poly-cis-Undecaprenyl diphosphate + Pelargonidin 3-O-glucoside <=> alpha-D-Galactosyl-diphosphoundecaprenol + Pelargonidin

58354. R45800
   di-trans,poly-cis-Undecaprenyl diphosphate + Kaempferol 3-O-glucoside <=> alpha-D-Galactosyl-diphosphoundecaprenol + Kaempferol

58355. R45801
   alpha-D-Galactosyl-diphosphoundecaprenol + Kaempferol 3-O-glucoside <=> di-trans,poly-cis-Undecaprenyl diphosphate + Kaempferol 3-O-beta-D-glucosyl-(1->2)-beta-D-glucoside

58356. R46894
   Polyprenylphosphate-glucose + Kaempferol 3-O-glucoside <=> Polyprenyl phosphate + Kaempferol 3-O-beta-D-glucosyl-(1->2)-beta-D-glucoside

58357. R46897
   Polyprenylphosphate-glucose + Kaempferol 3-O-beta-D-glucosyl-(1->2)-beta-D-glucoside <=> Polyprenyl phosphate + Kaempferol 3-sophorotrioside

58358. R47002
   beta-D-Mannosylphosphodecaprenol + Kaempferol 3-O-beta-D-glucosyl-(1->2)-beta-D-glucoside <=> Decaprenol phosphate + Kaempferol 3-sophorotrioside

58359. R47114
   beta-D-Glucosyl-1-phosphoundecaprenol + Kaempferol 3-O-beta-D-glucosyl-(1->2)-beta-D-glucoside <=> all-trans-Undecaprenyl phosphate + Kaempferol 3-sophorotrioside

58360. R47199
   6-(D-Glucose-1-phospho)-D-mannosylglycoprotein + Kaempferol 3-O-beta-D-glucosyl-(1->2)-beta-D-glucoside <=> 6-Phospho-beta-D-galactoside + Kaempferol 3-sophorotrioside

58361. R65627
   D-Glucose + Kaempferol 3-sophorotrioside <=> Isomaltose + Kaempferol 3-O-beta-D-glucosyl-(1->2)-beta-D-glucoside

58362. R46999
   beta-D-Mannosylphosphodecaprenol + Kaempferol 3-O-glucoside <=> Decaprenol phosphate + Kaempferol 3-O-beta-D-glucosyl-(1->2)-beta-D-glucoside

58363. R47111
   beta-D-Glucosyl-1-phosphoundecaprenol + Kaempferol 3-O-glucoside <=> all-trans-Undecaprenyl phosphate + Kaempferol 3-O-beta-D-glucosyl-(1->2)-beta-D-glucoside

58364. R47196
   6-(D-Glucose-1-phospho)-D-mannosylglycoprotein + Kaempferol 3-O-glucoside <=> 6-Phospho-beta-D-galactoside + Kaempferol 3-O-beta-D-glucosyl-(1->2)-beta-D-glucoside

58365. R65626
   D-Glucose + Kaempferol 3-O-beta-D-glucosyl-(1->2)-beta-D-glucoside <=> Isomaltose + Kaempferol 3-O-glucoside

58366. R70617
   Sucrose + Kaempferol 3-O-beta-D-glucosyl-(1->2)-beta-D-glucoside <=> 6F-alpha-D-Galactosylsucrose + Kaempferol 3-O-glucoside

58367. R70618
   Sucrose + Kaempferol 3-O-beta-D-glucosyl-(1->2)-beta-D-glucoside <=> Raffinose + Kaempferol 3-O-glucoside

58368. R71178
   sn-Glycerol 3-phosphate + Kaempferol 3-O-beta-D-glucosyl-(1->2)-beta-D-glucoside <=> alpha-D-Galactosyl-(1,1')-sn-glycerol 3-phosphate + Kaempferol 3-O-glucoside

58369. R71671
   D-Fructose + Kaempferol 3-O-beta-D-glucosyl-(1->2)-beta-D-glucoside <=> Palatinose + Kaempferol 3-O-glucoside

58370. R74512
   Glycerol + Kaempferol 3-O-beta-D-glucosyl-(1->2)-beta-D-glucoside <=> 3-beta-D-Galactosyl-sn-glycerol + Kaempferol 3-O-glucoside

58371. R77017
   Diacylglycerol + Kaempferol 3-O-beta-D-glucosyl-(1->2)-beta-D-glucoside <=> 1,2-Diacyl-3-beta-D-galactosyl-sn-glycerol + Kaempferol 3-O-glucoside

58372. R77018
   Diacylglycerol + Kaempferol 3-sophorotrioside <=> alpha-Kojibiosyldiacylglycerol + Kaempferol 3-O-glucoside

58373. R78868
   Cellobiose + Kaempferol 3-O-beta-D-glucosyl-(1->2)-beta-D-glucoside <=> Galactomannan + Kaempferol 3-O-glucoside